Path2Models BMID000000141772: Fluorobenzoate degradation
Organism: Escherichia coli O45:K1 (strain S88 / ExPEC)
2 reactions and 2 genes.
The model assigns no subsystems; reactions are grouped by the KEGG pathway of their KEGG reaction, so a group may be only a fragment of its pathway. Arrows are two-way because the pipeline did not curate directions.

1. 4-fluoromuconolactone lactonohydrolase, EC 3.1.1.45
   H2O + 4-Fluoromuconolactone ⇌ 2 H(+) + maleylacetate + fluoride  (intracellular)
   Genes: ECS88_3382 or ECS88_4274

2. 5-fluoromuconolactone lactonohydrolase, EC 3.1.1.45
   H2O + 5-Fluoromuconolactone ⇌ 2 H(+) + maleylacetate + fluoride  (intracellular)
   Genes: ECS88_3382 or ECS88_4274